# Ribosome - Salinarchaeum sp. IM2453
KEGG pathway saim03010
Organism: Salinarchaeum sp. IM2453 (Prokaryotes > Archaea > Methanobacteriota > Salinarchaeum)
Derived from the reference map by orthology, which does not show that the pathway is active here.
Class: Genetic Information Processing > Translation

## Genes
  K0C01_05680: 16S ribosomal RNA [K01977]
  K0C01_05690: 23S ribosomal RNA [K01980]
  rrf (K0C01_05695): 5S ribosomal RNA [K01985]
  K0C01_00085: 30S ribosomal protein S3ae [K02984]
  K0C01_06665: 30S ribosomal protein S4e [K02987]
  K0C01_06360: 30S ribosomal protein S6e [K02991]
  K0C01_00285: 30S ribosomal protein S8e [K02995]
  K0C01_07615: 30S ribosomal protein S17e [K02962]
  K0C01_03705: 30S ribosomal protein S19e [K02966]
  rps24e (K0C01_04515): 30S ribosomal protein S24e [K02974]
  K0C01_02005: 30S ribosomal protein S27e [K02978]
  K0C01_04510: 30S ribosomal protein S27ae [K02977]
  K0C01_01540: 30S ribosomal protein S28e [K02979]
  rpsB (K0C01_08350): 30S ribosomal protein S2 [K02967]
  K0C01_06635: 30S ribosomal protein S3 [K02982]
  K0C01_08300: 30S ribosomal protein S4 [K02986]
  K0C01_06705: 30S ribosomal protein S5 [K02988]
  K0C01_01050: 30S ribosomal protein S7 [K02992]
  K0C01_06680: 30S ribosomal protein S8 [K02994]
  K0C01_08330: 30S ribosomal protein S9 [K02996]
  rpsJ (K0C01_01080): 30S ribosomal protein S10 [K02946]
  K0C01_08305: 30S ribosomal protein S11 [K02948]
  K0C01_01045: 30S ribosomal protein S12 [K02950]
  K0C01_08295: 30S ribosomal protein S13 [K02952]
  K0C01_06675: 30S ribosomal protein S14 [K02954]
  K0C01_11905: 30S ribosomal protein S14 [K02954]
  K0C01_00100: 30S ribosomal protein S15 [K02956]
  K0C01_06650: 30S ribosomal protein S17 [K02961]
  K0C01_06625: 30S ribosomal protein S19 [K02965]
  rpl4p (K0C01_06610): 50S ribosomal protein L4 [K02930]
  rpl7ae (K0C01_01545): 50S ribosomal protein L7Ae [K02936]
  K0C01_07420: 50S ribosomal protein L16 [K02866]
  K0C01_06780: 50S ribosomal protein L15e [K02877]
  K0C01_08320: 50S ribosomal protein L18e [K02883]
  K0C01_06695: 50S ribosomal protein L19e [K02885]
  K0C01_01495: 50S ribosomal protein L21e [K02889]
  K0C01_01535: hypothetical protein [K02896]
  K0C01_04605: 50S ribosomal protein L31e [K02910]
  K0C01_06690: 50S ribosomal protein L32e [K02912]
  K0C01_00725: 50S ribosomal protein L37e [K02922]
  K0C01_03200: 50S ribosomal protein L37ae [K02921]
  K0C01_04610: 50S ribosomal protein L39e [K02924]
  K0C01_06815: 50S ribosomal protein L40e [K02927]
  K0C01_02010: 50S ribosomal protein L44e [K02929]
  K0C01_01285: 50S ribosomal protein L1 [K02863]
  K0C01_06620: 50S ribosomal protein L2 [K02886]
  K0C01_06605: 50S ribosomal protein L3 [K02906]
  K0C01_06670: 50S ribosomal protein L5 [K02931]
  K0C01_06685: 50S ribosomal protein L6 [K02933]
  K0C01_01280: 50S ribosomal protein L10 [K02864]
  K0C01_09015: 50S ribosomal protein L11 [K02867]
  rpl12p (K0C01_01275): 50S ribosomal protein P1 [K02869]
  K0C01_08325: 50S ribosomal protein L13 [K02871]
  K0C01_06655: 50S ribosomal protein L14 [K02874]
  K0C01_06715: 50S ribosomal protein L15 [K02876]
  K0C01_06700: 50S ribosomal protein L18 [K02881]
  K0C01_06630: 50S ribosomal protein L22 [K02890]
  K0C01_06615: 50S ribosomal protein L23 [K02892]
  rplX (K0C01_06660): 50S ribosomal protein L24 [K02895]
  rpmC (K0C01_06640): 50S ribosomal protein L29 [K02904]
  rpmD (K0C01_06710): 50S ribosomal protein L30 [K02907]
